EMBL GEMs Turicibacter sanguinis 2789STDY5834851: Exchange and demand reactions
Organism: Turicibacter sanguinis 2789STDY5834851
149 reactions.

Boundary reactions, extracellular space, both ways: D-Glucose; H2O; 2',3'-Cyclic AMP; 2',3'-Cyclic CMP; 2',3'-Cyclic GMP; 2',3'-Cyclic UMP; H+; 2 Hydroxymethyl phenol; 2-Phosphoglycolate; L-Leucine; 4-Aminobenzoate; 4-Hydroxybenzaldehyde; L-Alanine; Chloride; 5-Methylthio-D-ribose; Dextrin; Acetaldehyde; Acetate; Choline; N-Acetyl-D-mannosamine; Phosphate; Riboflavin; Adenosine; Ammonium; L-Malate; D-Alanyl-D-alanine; D-Alanine; L-Glutamine; L-Threonine; L-Arginine; Cys-Gly; Maltose; Maltotriose; D Arabinose; Fe3+; Arbutin; L-Lysine; L-Phenylalanine; Potassium; Cellobiose; Methanol; Alpha Methyl D glucoside; Beta Methylglucoside; Butanol; Butyrate (n-C4:0); Benzaldehyde; Calcium; 1,5-Diaminopentane; Cellulose (n=6 repeating units); Magnesium; Mn2+; Co2+; Zinc; Succinate; Formate; CO2; Coenzyme A; Cu2+; O2; L-Glutamate; Cytidine; Deoxyadenosine; Deoxycytidine; Dimethyl sulfide; Dimethyl sulfoxide; Deoxyribose; D-Serine; Deoxyuridine; Phosphoethanolamine KDO(2)-lipid (A); D-Galacturonate; Ethanolamine; Formaldehyde; Fe2+; D-Fructose; D-Fructuronate; Glycerophosphoglycerol; Galactitol; Reduced glutathione; D-Glucuronate; Beta-1,3/1,4-glucan (Barley, n=6, Glc beta1->3,4 Glc); Beta-1,3/1,4-glucan (Barley, n=4, Glc beta1->3,4 Glc); Glycerol 3-phosphate; D-Glyceraldehyde; Glycine betaine; Glycolate; Guanosine; Oxidized glutathione; Hydrogen peroxide; Guanine; Hydrogen sulfide; L-Histidine; 4-Hydroxyphenylacetate; Hydroquinone; Hypoxanthine; Indole 3 acetaldehyde; L-Isoleucine; Lactose; L-alanine-L-glutamate; L-Lactate; Laminaribiose; Maltoheptaose; D-Mannose 1-phosphate; D-Mannose 6-phosphate; Two linked disacharide pentapeptide murein units (uncrosslinked, middle of chain); Two disacharide linked murein units, pentapeptide crosslinked tetrapeptide (A2pm->D-ala) (middle of chain); Two disacharide linked murein units, pentapeptide corsslinked tripeptide (A2pm->A2pm) (middle of chain); Three linked disacharide pentapeptide murein units (uncrosslinked, middle of chain); Three disacharide linked murein units (pentapeptide crosslinked tetrapeptide (A2pm->D-ala) tetrapeptide corsslinked tetrapeptide (A2pm->D-ala)) (middle of chain); Two disacharide linked murein units, tetrapeptide corsslinked tetrapeptide (A2pm->D-ala) (middle of chain); Three disacharide linked murein units (tetrapeptide crosslinked tetrapeptide (A2pm->D-ala) & tetrapeptide corsslinked tetrapeptide (A2pm->D-ala)) (middle of chain); Two linked disacharide pentapeptide and tetrapeptide murein units (uncrosslinked, middle of chain); Two linked disacharide tetrapeptide murein units (uncrosslinked, middle of chain); Two linked disacharide tetrapeptide and tripeptide murein units (uncrosslinked, middle of chain); Two linked disacharide pentapeptide and tripeptide murein units (uncrosslinked, middle of chain); Melibiose; L-Methionine; L Methionine S oxide; L methionine R oxide; Undecaprenyl-diphospho-N-acetylmuramoyl-(N-acetylglucosamine)-L-ala-D-glu-meso-2,6-diaminopimeloyl-D-ala-D-ala; Undecaprenyl diphosphate; Methanesulfonate; NMN; Nitric oxide; Uridine; L Ornithine; (R)-Pantothenate; L-Prolinylglycine; O-Phospho-L-serine; Putrescine; Pullulan (n=1200 repeat units, alpha-1,4 and alph-1,6 bounds); Pyruvate; Sulfate; L-Tryptophan; L-Valine; Raffinose; Ribitol; Spermidine; Urea; Salicin; Sulfur; Sucrose; Thiamin; Thymidine; Undecaprenyl phosphate; Uracil; Xanthine.
Boundary reactions, cytosol, leaves the system: 5'-deoxyribose; Lipoate (protein bound); Siroheme.